Alanine, aspartate and glutamate metabolism - Dactylosporangium vinaceum NRRL B-16293
KEGG pathway dmat00250
Organism: Dactylosporangium vinaceum NRRL B-16293 (Prokaryotes > Bacteria > Actinomycetota > Dactylosporangium)
Genes are placed on KEGG's reference pathway by orthology. The organism may not use every step.
Class: Metabolism > Amino acid metabolism

GABA (gamma-Aminobutyrate) shunt (module M00027, complete in this genome):
(1) L-Glutamate => 4-Aminobutanoate. L-Glutamate <=> 4-Aminobutanoate + CO2 (R00261, EC 4.1.1.15). Catalysed by glutamate decarboxylase: Dmats_15505.
(2) 4-Aminobutanoate <=> Succinate semialdehyde. 4-Aminobutanoate + 2-Oxoglutarate <=> Succinate semialdehyde + L-Glutamate (R01648, EC 2.6.1.19). Catalysed by 4-aminobutyrate aminotransferase: Dmats_10230; 4-aminobutyrate aminotransferase / (S)-3-amino-2-methylpropionate transaminase / 5-aminovalerate transaminase: gabT (Dmats_43175).
(3) Succinate semialdehyde => Succinate. Succinate semialdehyde + NAD+ + H2O <=> Succinate + NADH + H+ (R00713, EC 1.2.1.16). Catalysed by succinate-semialdehyde dehydrogenase / glutarate-semialdehyde dehydrogenase: Dmats_15490. Alternatively: Succinate semialdehyde + NADP+ + H2O <=> Succinate + NADPH + H+ (R00714, EC 1.2.1.16, 1.2.1.79). Catalysed by succinate-semialdehyde dehydrogenase / glutarate-semialdehyde dehydrogenase: Dmats_15490.

Further reactions:
- L-Glutamate <=> Ammonia + 2-Oxoglutarate. L-Glutamate + NAD+ + H2O <=> 2-Oxoglutarate + Ammonia + NADH + H+ (R00243, EC 1.4.1.2). Catalysed by glutamate dehydrogenase: Dmats_07205.
- L-Glutamate <=> Ammonia + 2-Oxoglutarate. L-Glutamate + NADP+ + H2O <=> 2-Oxoglutarate + Ammonia + NADPH + H+ (R00248, EC 1.4.1.13). Catalysed by glutamate synthase (NADPH) large chain: gltB (Dmats_09210); glutamate synthase (NADPH) small chain: Dmats_09205.
- L-Glutamine + 2-Oxoglutarate => L-Glutamate. 2 L-Glutamate + NADP+ <=> L-Glutamine + 2-Oxoglutarate + NADPH + H+ (R00114, EC 1.4.1.13). Catalysed by glutamate synthase (NADPH) large chain: gltB; glutamate synthase (NADPH) small chain: Dmats_09205.
- L-Glutamate => L-Glutamine. ATP + L-Glutamate + Ammonia <=> ADP + Orthophosphate + L-Glutamine (R00253, EC 6.3.1.2). Catalysed by glutamine synthetase: Dmats_08050, glnA (Dmats_39530), glnA (Dmats_39545).
- L-Glutamine => Ammonia + L-Glutamate. L-Glutamine + H2O <=> L-Glutamate + Ammonia (R00256, EC 3.5.1.2, 6.3.5.5). Catalysed by carbamoyl-phosphate synthase large subunit: carB (Dmats_36765); carbamoyl-phosphate synthase small subunit: carA (Dmats_36770); phosphoribosylformylglycinamidine synthase subunit PurQ / glutaminase: purQ (Dmats_46700).
- L-Glutamine => Carbamoyl phosphate. 2 ATP + L-Glutamine + HCO3- + H2O <=> 2 ADP + Orthophosphate + L-Glutamate + Carbamoyl phosphate (R00575, EC 6.3.5.5). Catalysed by carbamoyl-phosphate synthase large subunit: carB; carbamoyl-phosphate synthase small subunit: carA.
- L-Glutamine => D-Glucosamine 6-phosphate. L-Glutamine + D-Fructose 6-phosphate <=> L-Glutamate + D-Glucosamine 6-phosphate (R00768, EC 2.6.1.16). Catalysed by glutamine---fructose-6-phosphate transaminase (isomerizing): Dmats_05945, glmS (Dmats_44190).
- L-Glutamine => 5-Phosphoribosylamine. 5-Phosphoribosylamine + Diphosphate + L-Glutamate <=> L-Glutamine + 5-Phospho-alpha-D-ribose 1-diphosphate + H2O (R01072, EC 2.4.2.14). Catalysed by amidophosphoribosyltransferase: Dmats_46615.
- (S)-1-Pyrroline-5-carboxylate <=> L-Glutamate. (S)-1-Pyrroline-5-carboxylate + NAD+ + 2 H2O <=> L-Glutamate + NADH + H+ (R00707, EC 1.2.1.88). Catalysed by 1-pyrroline-5-carboxylate dehydrogenase: pruA (Dmats_43005).
- (S)-1-Pyrroline-5-carboxylate <=> L-Glutamate. (S)-1-Pyrroline-5-carboxylate + NADP+ + 2 H2O <=> L-Glutamate + NADPH + H+ (R00708, EC 1.2.1.88). Catalysed by 1-pyrroline-5-carboxylate dehydrogenase: pruA.
- L-Alanine <=> Pyruvate. L-Alanine + 2-Oxoglutarate <=> Pyruvate + L-Glutamate (R00258, EC 2.6.1.2). Catalysed by alanine-synthesizing transaminase: Dmats_31815.
- Pyruvate => L-Alanine. L-Alanine + NAD+ + H2O <=> Pyruvate + Ammonia + NADH + H+ (R00396, EC 1.4.1.1). Catalysed by alanine dehydrogenase: ald (Dmats_36160).
- L-Aspartate => Oxaloacetate. L-Aspartate + H2O + Oxygen <=> Oxaloacetate + Ammonia + Hydrogen peroxide (R00357, EC 1.4.3.16). Catalysed by L-aspartate oxidase: Dmats_01210.
- L-Asparagine => L-Aspartate. L-Asparagine + H2O <=> L-Aspartate + Ammonia (R00485, EC 3.5.1.1). Catalysed by L-asparaginase: Dmats_08855.
- L-Aspartate <=> D-Aspartate (R00491, EC 5.1.1.13). Catalysed by aspartate racemase: Dmats_26505.
- L-Aspartate <=> L-Asparagine. ATP + L-Aspartate + L-Glutamine + H2O <=> AMP + Diphosphate + L-Asparagine + L-Glutamate (R00578, EC 6.3.5.4). Catalysed by asparagine synthase (glutamine-hydrolysing): asnB (Dmats_09935), asnB (Dmats_15635), asnB (Dmats_17935), asnB (Dmats_29830), asnB (Dmats_34050), asnB (Dmats_36455), asnB (Dmats_29335).
- L-Aspartate => N6-(1,2-Dicarboxyethyl)-AMP. GTP + IMP + L-Aspartate <=> GDP + Orthophosphate + N6-(1,2-Dicarboxyethyl)-AMP (R01135, EC 6.3.4.4). Catalysed by adenylosuccinate synthase: Dmats_12710, Dmats_47795.
- N6-(1,2-Dicarboxyethyl)-AMP => Fumarate. N6-(1,2-Dicarboxyethyl)-AMP <=> Fumarate + AMP (R01083, EC 4.3.2.2). Catalysed by adenylosuccinate lyase: Dmats_46710.
- L-Aspartate => N-Carbamoyl-L-aspartate. Carbamoyl phosphate + L-Aspartate <=> Orthophosphate + N-Carbamoyl-L-aspartate (R01397, EC 2.1.3.2). Catalysed by aspartate carbamoyltransferase catalytic subunit: Dmats_36780.
- L-Aspartate => N-(L-Arginino)succinate. ATP + L-Citrulline + L-Aspartate <=> AMP + Diphosphate + N-(L-Arginino)succinate (R01954, EC 6.3.4.5). Catalysed by argininosuccinate synthase: argG (Dmats_09560).
- N-(L-Arginino)succinate => Fumarate. N-(L-Arginino)succinate <=> Fumarate + L-Arginine (R01086, EC 4.3.2.1). Catalysed by argininosuccinate lyase: argH (Dmats_32680), argH (Dmats_36530).

Compounds on the reference map, across all species:
Ammonia; Pyruvate; L-Glutamate; 2-Oxoglutarate; Oxaloacetate; L-Alanine; Succinate; L-Aspartate; L-Glutamine; Fumarate; L-Asparagine; Citrate; Carbamoyl phosphate; Succinate semialdehyde; 4-Aminobutanoate; D-Glucosamine 6-phosphate; D-Aspartate; N-Carbamoyl-L-aspartate; 2-Oxoglutaramate; N-Acetyl-L-aspartate; 2-Oxosuccinamate; 5-Phosphoribosylamine; N-(L-Arginino)succinate; N6-(1,2-Dicarboxyethyl)-AMP; (S)-1-Pyrroline-5-carboxylate; N-Acetylaspartylglutamate; beta-Citryl-L-glutamate; N-Acetylaspartylglutamylglutamate

Modules complete in this genome:
- GABA (gamma-Aminobutyrate) shunt (M00027)

Related pathways:
- Glycolysis / Gluconeogenesis; Citrate cycle (TCA cycle); Arginine biosynthesis; Purine metabolism; Pyrimidine metabolism; Glycine, serine and threonine metabolism; Monobactam biosynthesis; Lysine biosynthesis; Arginine and proline metabolism; Histidine metabolism; beta-Alanine metabolism; Cyanoamino acid metabolism; D-Amino acid metabolism; Glutathione metabolism; Amino sugar and nucleotide sugar metabolism; Pyruvate metabolism; Glyoxylate and dicarboxylate metabolism; Butanoate metabolism; C5-Branched dibasic acid metabolism; Nicotinate and nicotinamide metabolism; Pantothenate and CoA biosynthesis; Porphyrin metabolism; Nitrogen metabolism
